One subsystem of Arabidopsis (sysbiolux/ISB705MetabolicNetworkModeling), a genome-scale metabolic model of Arabidopsis thaliana: 5 reactions and 2 genes.
The model file names no subsystems; reactions are grouped by the subsystem or pathway that their identifiers have in BiGG, VMH, KEGG or MetaCyc, so a group may be only a fragment of its pathway.

- H2O + Oxygen + 1-Methylxanthine ⇌ H2O2 + 1-Methyluric acid in the cytoplasm. 1-methylxanthine:oxygen oxidoreductase, encoded by XDH1 [AT4G34890].
- H2O + Oxygen + 1,7-Dimethylxanthine ⇌ H2O2 + 1,7-Dimethyluric acid in the cytoplasm. 1,7-dimethylxanthine:oxygen oxidoreductase, encoded by XDH1 [AT4G34890].
- H2O + Oxygen + Theobromine ⇌ H2O2 + 3,7-Dimethyluric acid in the cytoplasm. 3,7-dimethylxanthine:oxygen oxidoreductase, encoded by XDH1 [AT4G34890].
- H2O + Oxygen + 7-Methylxanthine ⇌ H2O2 + 7-Methyluric acid in the cytoplasm. 7-methylxanthine:oxygen oxidoreductase, encoded by XDH1 [AT4G34890].
- 2 H2O + 2 H+ + 3 Oxygen + 2 1,3,7-Trimethyluric acid ⇌ 2 CO2 + 2 H2O2 + 2 3,6,8-Trimethylallantoin in the cytoplasm. dihydroflavonol,2-oxoglutarate:oxygen oxidoreductase, encoded by AT2G26230.

Subsystem: Caffeine metabolism